KBase model GCF_000724775.3: Streptomycin biosynthesis
Organism: Lysinibacillus fusiformis
3 reactions and 3 genes.
The model file names no subsystems; reactions are grouped by the subsystem or pathway that their identifiers have in BiGG, VMH, KEGG or MetaCyc, so a group may be only a fragment of its pathway.

reaction | equation | compartment | EC | gene rule | PMID
rxn00883_c0: 1D-myo-Inositol 3-phosphate phosphohydrolase | H2O + Inositol 3-phosphate -> Phosphate + L-Inositol | cytosol | 3.1.3.25 | HR49_RS19290 | -
rxn00216_c0: ATP:D-glucose 6-phosphotransferase | ATP + D-Glucose <-> ADP + H+ + D-glucose-6-phosphate | cytosol | 2.7.1.1, 2.7.1.2 | HR49_RS19860 | -
rxn02003_c0: dTDP-6-deoxy-L-mannose:NADP+ 4-oxidoreductase | NADP + dTDP-rhamnose <-> NADPH + H+ + dTDP-4-oxo-L-rhamnose | cytosol | 1.1.1.133 | HR49_RS09235 | -